Anaplerotic Reactions in Papillibacter cinnamivorans DSM 12816
Subsystem of EMBL GEMs Papillibacter cinnamivorans DSM 12816, a genome-scale metabolic model of Papillibacter cinnamivorans DSM 12816. It holds 5 reactions and 3 genes.
The model file names no subsystems; reactions are grouped by the subsystem or pathway that their identifiers have in BiGG, VMH, KEGG or MetaCyc, so a group may be only a fragment of its pathway.

1. Malic enzyme (NAD), EC 1.1.1.39
   L-Malate + NAD+ -> CO2 + NADH + Pyruvate  (cytosol)
   Genes: WP_084234159.1

2. Malic enzyme (NADP), EC 1.1.1.40
   L-Malate + NADP+ -> CO2 + NADPH + Pyruvate  (cytosol)
   Genes: WP_084234159.1

3. Inorganic diphosphatase, EC 3.6.1.1
   H2O + Diphosphate -> H+ + 2 Phosphate  (cytosol)
   Genes: WP_084233197.1

4. Inorganic triphosphatase, EC 3.6.1.25
   H2O + Inorganic triphosphate -> H+ + Phosphate + Diphosphate  (cytosol)
   Genes: WP_084233197.1

5. Phosphoenolpyruvate carboxykinase, EC 4.1.1.49
   ATP + Oxaloacetate -> ADP + CO2 + Phosphoenolpyruvate  (cytosol)
   Genes: WP_084233598.1

Genes: WP_084234159.1, WP_084233197.1, WP_084233598.1